One subsystem of bin51.fa_assembly.RAST.mdl (vicru93/Community-scale-metabolic-modelling-in-AD), a genome-scale metabolic model of an organism or community that the file does not name: 3 reactions and 1 gene.
The model file names no subsystems; reactions are grouped by the subsystem or pathway that their identifiers have in BiGG, VMH, KEGG or MetaCyc, so a group may be only a fragment of its pathway.

- K+ [cytosol] → K+ [extracellular space]. Potassium uptake (EC 1.A.1.-.-), encoded by bin51.fa_assembly.RAST.CDS.3626. MetaNetX MNXR100950.
- Ethanol [cytosol] ⇌ Ethanol [extracellular space]. ethanol transport via diffusion (extracellular to periplasm), no gene assigned. MetaNetX MNXR97980.
- (R)-1,2-Propanediol [cytosol] ⇌ (R)-1,2-Propanediol [extracellular space]. (R)-Propane-1,2-diol transport via diffusion (extracellular to periplasm), no gene assigned. MetaNetX MNXR94683.

Subsystem: Transport, Outer Membrane Porin